# Metabolic pathways - Klebsiella pneumoniae subsp. pneumoniae KPNIH24 (part 8 of 11)
KEGG pathway kph01100
Organism: Klebsiella pneumoniae subsp. pneumoniae KPNIH24 (Prokaryotes > Bacteria > Enterobacteria > Klebsiella)
Derived from the reference map by orthology, which does not show that the pathway is active here.

Further reactions
  D-Cysteine <=> Pyruvate. D-Cysteine + H2O <=> Hydrogen sulfide + Ammonia + Pyruvate (R01874, EC 4.4.1.15). Catalysed by D-cysteine desulfhydrase: KPNIH24_11395.
  Pyruvate <=> Acetate. Pyruvate + Ubiquinone + H2O <=> Acetate + Ubiquinol + CO2 (R03145, EC 1.2.5.1). Catalysed by pyruvate dehydrogenase (quinone): KPNIH24_19845.
  3-Sulfinylpyruvate <=> 3-Sulfino-L-alanine. 3-Sulfino-L-alanine + 2-Oxoglutarate <=> 3-Sulfinylpyruvate + L-Glutamate (R02619, EC 2.6.1.1). Catalysed by aspartate aminotransferase: KPNIH24_19590.
  L-Cysteine + [Enzyme]-cysteine <=> [Enzyme]-S-sulfanylcysteine. [Enzyme]-cysteine + L-Cysteine <=> [Enzyme]-S-sulfanylcysteine + L-Alanine (R07460, EC 2.8.1.7). Catalysed by cysteine desulfurase: KPNIH24_09015.
  Taurine <=> Sulfoacetaldehyde. Taurine + 2-Oxoglutarate <=> Sulfoacetaldehyde + L-Glutamate (R01684, EC 2.6.1.55). Catalysed by taurine---2-oxoglutarate transaminase: KPNIH24_21750.
  Sulfoacetaldehyde <=> 2-Hydroxyethanesulfonate. Sulfoacetaldehyde + NADPH + H+ <=> 2-Hydroxyethanesulfonate + NADP+ (R02600, EC 1.1.1.313). Catalysed by sulfoacetaldehyde reductase: KPNIH24_21755.
  Pyruvate <=> (R)-Lactate. (R)-Lactate + Quinone <=> Pyruvate + Hydroquinone (R11591, EC 1.1.5.12). Catalysed by D-lactate dehydrogenase (quinone): KPNIH24_10470.
  Mercaptopyruvate <=> L-Cysteine. L-Cysteine + 2-Oxoglutarate <=> Mercaptopyruvate + Glutamate (R00896, EC 2.6.1.1). Catalysed by aspartate aminotransferase: KPNIH24_19590.
  Methylglyoxal <=> Hydroxyacetone. Methylglyoxal + NADPH + H+ <=> Hydroxyacetone + NADP+ (R02528, EC 1.1.1.-). Catalysed by NADP-dependent alcohol dehydrogenase: KPNIH24_06095.
  Methylglyoxal <=> Hydroxyacetone. Methylglyoxal + NADH + H+ <=> Hydroxyacetone + NAD+ (R10718, EC 1.1.1.-). Catalysed by methylglyoxal reductase: KPNIH24_18145.
  Phosphoenolpyruvate <=> Pyruvate. Nucleoside triphosphate + Pyruvate <=> NDP + Phosphoenolpyruvate (R02320, EC 2.7.1.40). Catalysed by pyruvate kinase: KPNIH24_11635, KPNIH24_12875.
  Oxaloacetate <=> L-Aspartate. L-Aspartate + H2O + Oxygen <=> Oxaloacetate + Ammonia + Hydrogen peroxide (R00357, EC 1.4.3.16). Catalysed by L-aspartate oxidase: KPNIH24_08825.
  Oxaloacetate <=> Pyruvate. Oxaloacetate + 2 Sodium cation <=> Pyruvate + CO2 + 2 Sodium cation (R12212, EC 7.2.4.2). Catalysed by oxaloacetate decarboxylase (Na+ extruding) subunit alpha: KPNIH24_03785; oxaloacetate decarboxylase (Na+ extruding) subunit gamma: KPNIH24_03790; carboxybiotin decarboxylase: KPNIH24_03780.
  L-Threonine <=> L-Threonine O-3-phosphate. L-Threonine + ATP <=> L-Threonine O-3-phosphate + ADP (R06531, EC 2.7.1.177). Catalysed by L-threonine kinase: KPNIH24_07360.
  L-Threonine O-3-phosphate <=> D-1-Aminopropan-2-ol O-phosphate. L-Threonine O-3-phosphate <=> D-1-Aminopropan-2-ol O-phosphate + CO2 (R06530, EC 4.1.1.81). Catalysed by threonine-phosphate decarboxylase: KPNIH24_07355.
  2-Oxoglutarate <=> Succinyl-CoA. 2-Oxoglutarate + CoA + NAD+ <=> Succinyl-CoA + CO2 + NADH + H+ (R08549, EC 1.2.1.105). Catalysed by 2-oxoglutarate dehydrogenase E1 component: KPNIH24_20945; dihydrolipoyl dehydrogenase: KPNIH24_04240, KPNIH24_23810; 2-oxoglutarate dehydrogenase E2 component (dihydrolipoamide succinyltransferase): KPNIH24_20940.
  D-Glutamate <=> D-Glutamine. D-Glutamine + H2O <=> D-Glutamate + Ammonia (R01579, EC 3.5.1.2). Catalysed by glutaminase: KPNIH24_15455.
  L-Glutamine <=> D-Glutamine (R00579, EC 5.1.1.10). Catalysed by amino-acid racemase: KPNIH24_07200.
  Succinate semialdehyde <=> 2,4-Dihydroxyhept-2-enedioate. Succinate semialdehyde + Pyruvate <=> 2,4-Dihydroxyhept-2-enedioate (R01647, EC 4.1.2.52). Catalysed by 4-hydroxy-2-oxoheptanedioate aldolase: KPNIH24_03240.
  2-Hydroxy-2,4-pentadienoate <=> 2-Hydroxy-6-oxonona-2,4-diene-1,9-dioate. 2-Hydroxy-2,4-pentadienoate + Succinate <=> 2-Hydroxy-6-oxonona-2,4-diene-1,9-dioate + H2O (R02603, EC 3.7.1.14). Catalysed by 2-hydroxy-6-oxonona-2,4-dienedioate hydrolase: KPNIH24_12940.
  2-Methylprop-2-enoyl-CoA <=> (S)-3-Hydroxyisobutyryl-CoA. 2-Methylprop-2-enoyl-CoA + H2O <=> (S)-3-Hydroxyisobutyryl-CoA (R04224, EC 4.2.1.17). Catalysed by enoyl-CoA hydratase: KPNIH24_16345; 3-hydroxyacyl-CoA dehydrogenase / enoyl-CoA hydratase / 3-hydroxybutyryl-CoA epimerase: fadJ; 3-hydroxyacyl-CoA dehydrogenase / enoyl-CoA hydratase / 3-hydroxybutyryl-CoA epimerase / enoyl-CoA isomerase: fadB.
  (S)-3-Hydroxyisobutyrate <=> (S)-Methylmalonate semialdehyde. (S)-3-Hydroxyisobutyrate + NAD+ <=> (S)-Methylmalonate semialdehyde + NADH + H+ (R05066, EC 1.1.1.31). Catalysed by 3-hydroxyisobutyrate dehydrogenase: KPNIH24_15165.
  (S)-Methylmalonate semialdehyde <=> Propanoyl-CoA. (S)-Methylmalonate semialdehyde + CoA + NAD+ <=> Propanoyl-CoA + CO2 + NADH + H+ (R00935, EC 1.2.1.27). Catalysed by malonate-semialdehyde dehydrogenase (acetylating) / methylmalonate-semialdehyde dehydrogenase: KPNIH24_02685.
  (S)-Methylmalonate semialdehyde <=> L-3-Aminoisobutanoate. L-3-Aminoisobutanoate + 2-Oxoglutarate <=> (S)-Methylmalonate semialdehyde + L-Glutamate (R04188, EC 2.6.1.22). Catalysed by 4-aminobutyrate aminotransferase / (S)-3-amino-2-methylpropionate transaminase / 5-aminovalerate transaminase: KPNIH24_23880.
  (9Z,12Z,15Z)-Octadecatrienoic acid <=> Phosphatidylcholine. Phosphatidylcholine + H2O <=> 1-Acyl-sn-glycero-3-phosphocholine + (9Z,12Z,15Z)-Octadecatrienoic acid (R07859, EC 3.1.1.4). Catalysed by phospholipase A1/A2: KPNIH24_00870.
  (9Z,12Z,15Z)-Octadecatrienoic acid <=> Phosphatidylcholine. Phosphatidylcholine + H2O <=> 2-Acyl-sn-glycero-3-phosphocholine + (9Z,12Z,15Z)-Octadecatrienoic acid (R07860, EC 3.1.1.32). Catalysed by phospholipase A1/A2: KPNIH24_00870.
  D-Phenylalanine <=> Phenylpyruvate. D-Phenylalanine + H2O + Quinone <=> Phenylpyruvate + Ammonia + Hydroquinone (R01374, EC 1.4.5.1). Catalysed by D-amino-acid dehydrogenase: KPNIH24_11945, KPNIH24_12660.
  Phenylacetic acid <=> Phenylacetaldehyde. Phenylacetaldehyde + NAD+ + H2O <=> Phenylacetic acid + NADH + H+ (R02536, EC 1.2.1.39). Catalysed by phenylacetaldehyde dehydrogenase: KPNIH24_16395, KPNIH24_22020.
  L-Phenylalanine <=> N-Acetyl-L-phenylalanine. Acetyl-CoA + L-Phenylalanine <=> CoA + N-Acetyl-L-phenylalanine (R00693, EC 2.3.1.53). Catalysed by L-phenylalanine/L-methionine N-acetyltransferase: KPNIH24_24725.
  L-Phenylalanine <=> 2-Phenylacetamide. L-Phenylalanine + Oxygen <=> 2-Phenylacetamide + CO2 (R00698, EC 1.11.1.21). Catalysed by catalase-peroxidase: KPNIH24_14440.
  4-Hydroxyphenylacetaldehyde <=> 4-Hydroxyphenylacetate. 4-Hydroxyphenylacetaldehyde + NAD+ + H2O <=> 4-Hydroxyphenylacetate + NADH + H+ (R02695, EC 1.2.1.39). Catalysed by phenylacetaldehyde dehydrogenase: KPNIH24_16395, KPNIH24_22020.
  4-Hydroxyphenylacetate <=> 3,4-Dihydroxyphenylacetate. 4-Hydroxyphenylacetate + Oxygen + NADH + H+ <=> 3,4-Dihydroxyphenylacetate + NAD+ + H2O (R02698, EC 1.14.14.9). Catalysed by 4-hydroxyphenylacetate 3-monooxygenase: KPNIH24_03225; flavin reductase (NADH): hpaC.
  Mandelonitrile <=> Prunasin. Prunasin + H2O <=> Mandelonitrile + D-Glucose (R02558, EC 3.2.1.21). Catalysed by beta-glucosidase: KPNIH24_10475.
  Prunasin <=> Amygdalin. Prunasin + D-Glucose <=> Amygdalin + H2O (R02985, EC 3.2.1.21). Catalysed by beta-glucosidase: KPNIH24_10475.
  Quercetin <=> Isoquercitrin. Isoquercitrin + H2O <=> Quercetin + beta-D-Glucose (R13065, EC 3.2.1.21). Catalysed by beta-glucosidase: KPNIH24_10475.
  4-Coumaryl alcohol <=> p-Hydroxyphenyl lignin (R04007, EC 1.11.1.21). Catalysed by catalase-peroxidase: KPNIH24_14440.
  Coniferyl alcohol <=> Guaiacyl lignin (R02596, EC 1.11.1.21). Catalysed by catalase-peroxidase: KPNIH24_14440.
  Sinapyl alcohol <=> Syringyl lignin (R03919, EC 1.11.1.21). Catalysed by catalase-peroxidase: KPNIH24_14440.
  Itaconate <=> Itaconyl-CoA. ATP + Itaconate + CoA <=> ADP + Orthophosphate + Itaconyl-CoA (R02404, EC 6.2.1.5). Catalysed by succinyl-CoA synthetase alpha subunit: KPNIH24_20930; succinyl-CoA synthetase beta subunit: sucC.
  Glycerone phosphate <=> Methylglyoxal. Glycerone phosphate <=> Methylglyoxal + Orthophosphate (R01016, EC 4.2.3.3). Catalysed by methylglyoxal synthase: mgsA (KPNIH24_19425).
  2-Deoxy-5-keto-D-gluconic acid 6-phosphate <=> 2-Deoxy-5-keto-D-gluconic acid. 2-Deoxy-5-keto-D-gluconic acid + ATP <=> 2-Deoxy-5-keto-D-gluconic acid 6-phosphate + ADP (R05661, EC 2.7.1.92). Catalysed by 5-dehydro-2-deoxygluconokinase: KPNIH24_02720.
  D-Ribulose 5-phosphate <=> D-Ribulose. ATP + D-Ribulose <=> ADP + D-Ribulose 5-phosphate (R01526, EC 2.7.1.16, 2.7.1.47). Catalysed by L-ribulokinase: KPNIH24_03950; D-ribulokinase: KPNIH24_10585.
  D-Ribulose <=> Ribitol. Ribitol + NAD+ <=> D-Ribulose + NADH + H+ (R01895, EC 1.1.1.56). Catalysed by ribitol 2-dehydrogenase: KPNIH24_10590.
  GTP <=> GMP. GTP + H2O <=> GMP + Diphosphate (R00426, EC 3.6.1.9). Catalysed by nucleoside triphosphate diphosphatase: mazG.
  GTP <=> Guanosine 3'-diphosphate 5'-triphosphate. ATP + GTP <=> AMP + Guanosine 3'-diphosphate 5'-triphosphate (R00429, EC 2.7.6.5). Catalysed by GTP pyrophosphokinase: relA (KPNIH24_07785); GTP diphosphokinase / guanosine-3',5'-bis(diphosphate) 3'-diphosphatase: KPNIH24_25705.
  Guanosine 3'-diphosphate 5'-triphosphate <=> Guanosine 3',5'-bis(diphosphate). Guanosine 3'-diphosphate 5'-triphosphate + H2O <=> Guanosine 3',5'-bis(diphosphate) + Orthophosphate (R03409, EC 3.6.1.11, 3.6.1.40). Catalysed by exopolyphosphatase / guanosine-5'-triphosphate,3'-diphosphate pyrophosphatase: KPNIH24_00685, KPNIH24_09180.
  Guanosine 3',5'-bis(diphosphate) <=> GDP. Guanosine 3',5'-bis(diphosphate) + H2O <=> GDP + Diphosphate (R00336, EC 3.1.7.2). Catalysed by GTP diphosphokinase / guanosine-3',5'-bis(diphosphate) 3'-diphosphatase: KPNIH24_25705.
  GDP <=> GTP. GTP + Pyruvate <=> GDP + Phosphoenolpyruvate (R00430, EC 2.7.1.40). Catalysed by pyruvate kinase: KPNIH24_11635, KPNIH24_12875.
  GTP <=> 3',5'-Cyclic GMP. GTP <=> 3',5'-Cyclic GMP + Diphosphate (R00434, EC 4.6.1.1). Catalysed by adenylate cyclase, class 1: cyaA (KPNIH24_00815).
  GMP <=> Guanosine. ATP + Guanosine <=> ADP + GMP (R01228, EC 2.7.1.73). Catalysed by inosine kinase: KPNIH24_22795.
  Guanine <=> GMP. GMP + Diphosphate <=> Guanine + 5-Phospho-alpha-D-ribose 1-diphosphate (R01229, EC 2.4.2.22, 2.4.2.8). Catalysed by hypoxanthine phosphoribosyltransferase: KPNIH24_04320; xanthine phosphoribosyltransferase: KPNIH24_23905.
  Xanthine <=> Xanthosine 5'-phosphate. Xanthosine 5'-phosphate + Diphosphate <=> Xanthine + 5-Phospho-alpha-D-ribose 1-diphosphate (R02142, EC 2.4.2.22, 2.4.2.8). Catalysed by hypoxanthine phosphoribosyltransferase: KPNIH24_04320; xanthine phosphoribosyltransferase: KPNIH24_23905.
  Xanthosine 5'-phosphate <=> Xanthosine. Xanthosine 5'-phosphate + H2O <=> Xanthosine + Orthophosphate (R02719, EC 3.1.3.5). Catalysed by 5'-nucleotidase: KPNIH24_21135; 5'/3'-nucleotidase: surE; 5'-nucleotidase / UDP-sugar diphosphatase: ushA.
  Xanthosine <=> Xanthine. Xanthosine + Orthophosphate <=> Xanthine + alpha-D-Ribose 1-phosphate (R02297, EC 2.4.2.1). Catalysed by purine-nucleoside phosphorylase: deoD; purine/pyrimidine-nucleoside phosphorylase: KPNIH24_23430.
  dGTP <=> dGMP. dGTP + H2O <=> dGMP + Diphosphate (R01855, EC 3.6.1.-). Catalysed by XTP/dITP diphosphohydrolase: KPNIH24_06595.
  dGTP <=> Deoxyguanosine. dGTP + H2O <=> Deoxyguanosine + Triphosphate (R01856, EC 3.1.5.1). Catalysed by dGTPase: dgt (KPNIH24_04550).
  Deoxyguanosine <=> dGMP. dGMP + H2O <=> Deoxyguanosine + Orthophosphate (R01968, EC 3.1.3.5, 3.1.3.89). Catalysed by 5'-nucleotidase: KPNIH24_21135; 5'/3'-nucleotidase: surE; 5'-deoxynucleotidase: KPNIH24_09915; 5'-nucleotidase / UDP-sugar diphosphatase: ushA.
  Deoxyguanosine <=> Guanine. Deoxyguanosine + Orthophosphate <=> Guanine + 2-Deoxy-D-ribose 1-phosphate (R01969, EC 2.4.2.1). Catalysed by purine-nucleoside phosphorylase: deoD.
  GTP <=> dGTP. GTP + Formate <=> dGTP + CO2 + H2O (R11633, EC 1.1.98.6). Catalysed by ribonucleoside-triphosphate reductase (formate): KPNIH24_02540.
  Dihydrofolate <=> Folate. Dihydrofolate + NAD+ <=> Folate + NADH + H+ (R02235, EC 1.5.1.3). Catalysed by dihydrofolate reductase: folA; dihydrofolate reductase (trimethoprim resistance protein): KPNIH24_26865.
  Folate <=> Tetrahydrofolate. Tetrahydrofolate + 2 NAD+ <=> Folate + 2 NADH + 2 H+ (R00937, EC 1.5.1.3). Catalysed by dihydrofolate reductase: folA; dihydrofolate reductase (trimethoprim resistance protein): KPNIH24_26865.
  Tetrahydrofolate <=> 10-Formyltetrahydrofolate. 10-Formyltetrahydrofolate + H2O <=> Formate + Tetrahydrofolate (R00944, EC 3.5.1.10). Catalysed by formyltetrahydrofolate deformylase: KPNIH24_12490.
  Folinic acid <=> 5,10-Methenyltetrahydrofolate. ATP + Folinic acid + H+ <=> ADP + Orthophosphate + 5,10-Methenyltetrahydrofolate (R02301, EC 6.3.3.2). Catalysed by 5-formyltetrahydrofolate cyclo-ligase: KPNIH24_06815.
  Tetrahydrofolate <=> 10-Formyltetrahydrofolate. L-Methionyl-tRNA + 10-Formyltetrahydrofolate <=> Tetrahydrofolate + N-Formylmethionyl-tRNA (R03940, EC 2.1.2.9). Catalysed by methionyl-tRNA formyltransferase: fmt (KPNIH24_24120).
  Tetrahydrofolate <=> 5,10-Methenyltetrahydrofolate. 5'-Phosphoribosylglycinamide + 5,10-Methenyltetrahydrofolate + H2O <=> 5'-Phosphoribosyl-N-formylglycinamide + Tetrahydrofolate (R04326, EC 2.1.2.2). Catalysed by phosphoribosylglycinamide formyltransferase 1: purN.
  Folate <=> Tetrahydrofolate. Tetrahydrofolate + 2 NADP+ <=> Folate + 2 NADPH + 2 H+ (R00940, EC 1.5.1.3). Catalysed by dihydrofolate reductase: folA; dihydrofolate reductase (trimethoprim resistance protein): KPNIH24_26865.
  Dihydrofolate <=> Folate. Dihydrofolate + NADP+ <=> Folate + NADPH + H+ (R02236, EC 1.5.1.3). Catalysed by dihydrofolate reductase: folA; dihydrofolate reductase (trimethoprim resistance protein): KPNIH24_26865.
  Thiosulfate <=> Sulfite. Thiosulfate + Cyanide ion <=> Sulfite + Thiocyanate (R01931, EC 2.8.1.1). Catalysed by thiosulfate/3-mercaptopyruvate sulfurtransferase: sseA; thiosulfate sulfurtransferase: glpE (KPNIH24_24645).
  P1,P4-Bis(5'-adenosyl)tetraphosphate <=> ADP. P1,P4-Bis(5'-adenosyl)tetraphosphate + H2O <=> 2 ADP (R00125, EC 3.6.1.41). Catalysed by bis(5'-nucleosyl)-tetraphosphatase (symmetrical): apaH (KPNIH24_03865).
  AMP <=> Adenine. AMP + H2O <=> Adenine + D-Ribose 5-phosphate (R00182, EC 3.2.2.4). Catalysed by AMP nucleosidase: KPNIH24_11240; pyrimidine/purine-5'-nucleotide nucleosidase: KPNIH24_07725.
  Adenosine <=> Adenine. Adenosine + Orthophosphate <=> Adenine + alpha-D-Ribose 1-phosphate (R01561, EC 2.4.2.1). Catalysed by purine-nucleoside phosphorylase: deoD; purine-nucleoside/S-methyl-5'-thioadenosine phosphorylase / adenosine deaminase: KPNIH24_08740, KPNIH24_12965; purine/pyrimidine-nucleoside phosphorylase: KPNIH24_23430.
  AMP <=> Adenine. AMP + Diphosphate <=> Adenine + 5-Phospho-alpha-D-ribose 1-diphosphate (R00190, EC 2.4.2.7). Catalysed by adenine phosphoribosyltransferase: KPNIH24_22830.
  ATP <=> AMP. ATP + H2O <=> AMP + Diphosphate (R00087, EC 3.6.1.9). Catalysed by nucleoside triphosphate diphosphatase: mazG.
  ATP <=> 3',5'-Cyclic AMP. ATP <=> 3',5'-Cyclic AMP + Diphosphate (R00089, EC 4.6.1.1). Catalysed by adenylate cyclase, class 1: cyaA.
  3',5'-Cyclic AMP <=> AMP. 3',5'-Cyclic AMP + H2O <=> AMP (R00191, EC 3.1.4.53). Catalysed by 3',5'-cyclic-AMP phosphodiesterase: KPNIH24_02755, KPNIH24_06020.
  dATP <=> dADP. dATP + Pyruvate <=> dADP + Phosphoenolpyruvate (R01138, EC 2.7.1.40). Catalysed by pyruvate kinase: KPNIH24_11635, KPNIH24_12875.
  dADP <=> dAMP. ATP + dAMP <=> ADP + dADP (R01547, EC 2.7.4.3). Catalysed by adenylate kinase: adk.
  dAMP <=> Deoxyadenosine. dAMP + H2O <=> Deoxyadenosine + Orthophosphate (R02088, EC 3.1.3.5, 3.1.3.89). Catalysed by 5'-nucleotidase: KPNIH24_21135; 5'/3'-nucleotidase: surE; 5'-deoxynucleotidase: KPNIH24_09915; 5'-nucleotidase / UDP-sugar diphosphatase: ushA.
  Deoxyadenosine <=> Deoxyinosine. Deoxyadenosine + H2O <=> Deoxyinosine + Ammonia (R02556, EC 3.5.4.4). Catalysed by adenosine deaminase: KPNIH24_13740.
  Deoxyadenosine <=> Adenine. Deoxyadenosine + Orthophosphate <=> Adenine + 2-Deoxy-D-ribose 1-phosphate (R02557, EC 2.4.2.1). Catalysed by purine-nucleoside phosphorylase: deoD.
  ATP <=> dATP. ATP + Formate <=> dATP + CO2 + H2O (R11634, EC 1.1.98.6). Catalysed by ribonucleoside-triphosphate reductase (formate): KPNIH24_02540.
  Methanesulfonic acid <=> Sulfite. Methanesulfonic acid + Reduced FMN + Oxygen <=> FMN + Sulfite + H2O + Formaldehyde (R10206, EC 1.14.14.34, 1.14.14.5). Catalysed by FMN reductase: KPNIH24_19520; alkanesulfonate monooxygenase: KPNIH24_07670, KPNIH24_12985, KPNIH24_19530.
  Dimethyl sulfide <=> Dimethyl sulfoxide. Dimethyl sulfide + Menaquinone + H2O <=> Dimethyl sulfoxide + Menaquinol (R09501, EC 1.8.5.3). Catalysed by anaerobic dimethyl sulfoxide reductase subunit A: KPNIH24_19735; anaerobic dimethyl sulfoxide reductase subunit B: KPNIH24_15805, KPNIH24_19730; anaerobic dimethyl sulfoxide reductase subunit C: KPNIH24_19725.
  L-Methionine <=> L-Methionine S-oxide. L-Methionine + Thioredoxin disulfide + H2O <=> L-Methionine S-oxide + Thioredoxin (R02025, EC 1.8.4.14). Catalysed by L-methionine (R)-S-oxide reductase: KPNIH24_11745.
  Cob(I)yrinate a,c diamide <=> Adenosyl cobyrinate a,c diamide. Cob(I)yrinate a,c diamide + ATP <=> Adenosyl cobyrinate a,c diamide + Triphosphate (R05220, EC 2.5.1.17). Catalysed by cob(I)alamin adenosyltransferase: KPNIH24_05775; cob(I)alamin adenosyltransferase: KPNIH24_17785.
  1-(5'-Phosphoribosyl)-5-amino-4-imidazolecarboxamide <=> 5-Amino-4-imidazolecarboxyamide. 1-(5'-Phosphoribosyl)-5-amino-4-imidazolecarboxamide + Diphosphate <=> 5-Amino-4-imidazolecarboxyamide + 5-Phospho-alpha-D-ribose 1-diphosphate (R04378, EC 2.4.2.7). Catalysed by adenine phosphoribosyltransferase: KPNIH24_22830.
  IMP <=> Inosine. ATP + Inosine <=> ADP + IMP (R01131, EC 2.7.1.73). Catalysed by inosine kinase: KPNIH24_22795.
  Hypoxanthine <=> Adenine. Adenine + H2O <=> Hypoxanthine + Ammonia (R01244, EC 3.5.4.2). Catalysed by adenine deaminase: KPNIH24_10550.
  Hypoxanthine <=> Deoxyinosine. Deoxyinosine + Orthophosphate <=> Hypoxanthine + 2-Deoxy-D-ribose 1-phosphate (R02748, EC 2.4.2.1). Catalysed by purine-nucleoside phosphorylase: deoD.
  IMP <=> Hypoxanthine. IMP + Diphosphate <=> Hypoxanthine + 5-Phospho-alpha-D-ribose 1-diphosphate (R01132, EC 2.4.2.8). Catalysed by hypoxanthine phosphoribosyltransferase: KPNIH24_04320.
  IMP <=> GMP. IMP + Ammonia + NADP+ <=> GMP + NADPH + H+ (R01134, EC 1.7.1.7). Catalysed by GMP reductase: KPNIH24_04175.
  Dimethylallyl diphosphate <=> tRNA containing 6-isopentenyladenosine. Dimethylallyl diphosphate + tRNA adenine <=> Diphosphate + tRNA containing 6-isopentenyladenosine (R01122, EC 2.5.1.75). Catalysed by tRNA dimethylallyltransferase: miaA (KPNIH24_02165).
  3-Methyl-2-oxobutanoic acid <=> L-Valine. L-Valine + Pyruvate <=> 3-Methyl-2-oxobutanoic acid + L-Alanine (R01215, EC 2.6.1.66). Catalysed by valine--pyruvate aminotransferase: avtA (KPNIH24_25390); alanine-synthesizing transaminase: KPNIH24_09920.
  2-Oxobutanoate <=> Propanoyl-CoA. 2-Oxobutanoate + CoA <=> Propanoyl-CoA + Formate (R06987, EC 2.3.1.54). Catalysed by formate C-acetyltransferase: KPNIH24_12040, KPNIH24_19710.
  alpha-D-Glucose <=> D-Fructose (R00878, EC 5.3.1.5). Catalysed by xylose isomerase: KPNIH24_02920, KPNIH24_25355.
  D-Fructose <=> D-Fructose 6-phosphate. ATP + D-Fructose <=> ADP + D-Fructose 6-phosphate (R00760, EC 2.7.1.4). Catalysed by fructokinase: KPNIH24_08035, KPNIH24_22140, KPNIH24_23420.
  D-Fructose 1-phosphate <=> Glycerone phosphate. D-Fructose 1-phosphate <=> Glycerone phosphate + D-Glyceraldehyde (R02568, EC 4.1.2.13). Catalysed by fructose-bisphosphate aldolase, class II: KPNIH24_00250, KPNIH24_06780, KPNIH24_23355; fructose-bisphosphate aldolase, class I: KPNIH24_10575.
  D-Fructose 1-phosphate <=> D-Fructose 1,6-bisphosphate. ATP + D-Fructose 1-phosphate <=> ADP + D-Fructose 1,6-bisphosphate (R13203, EC 2.7.1.56). Catalysed by 1-phosphofructokinase: fruK (KPNIH24_10330).
  D-Mannose <=> D-Mannose 6-phosphate. Protein N(pi)-phospho-L-histidine + D-Mannose <=> Protein histidine + D-Mannose 6-phosphate (R02630, EC 2.7.1.191). Catalysed by mannose PTS system EIIA component: KPNIH24_21885; mannose PTS system EIIAB component: KPNIH24_11820; mannose PTS system EIIC component: KPNIH24_11815; mannose PTS system EIID component: KPNIH24_11810.
  D-Fructose <=> D-Fructose 1-phosphate. Protein N(pi)-phospho-L-histidine + D-Fructose <=> Protein histidine + D-Fructose 1-phosphate (R03232, EC 2.7.1.202). Catalysed by fructose PTS system EIIA component: KPNIH24_14870; fructose PTS system EIIB component: KPNIH24_14880; fructose PTS system EIIBC or EIIC component: KPNIH24_05490, KPNIH24_10335, KPNIH24_14885.
  alpha-D-Glucose <=> beta-D-Glucose (R01602, EC 5.1.3.3). Catalysed by aldose 1-epimerase: galM.
  beta-D-Glucose <=> beta-D-Glucose 6-phosphate. ATP + beta-D-Glucose <=> ADP + beta-D-Glucose 6-phosphate (R01600, EC 2.7.1.2). Catalysed by glucokinase: glk.
  alpha-D-Glucose 6-phosphate <=> alpha-D-Glucose. Protein N(pi)-phospho-L-histidine + D-Glucose <=> Protein histidine + alpha-D-Glucose 6-phosphate (R02738, EC 2.7.1.199). Catalysed by sugar PTS system EIIA component: KPNIH24_09495; glucose PTS system EIICB or EIICBA component: KPNIH24_18645; maltose/glucose PTS system EIICB component: KPNIH24_16145.
  CTP <=> CMP. CTP + H2O <=> CMP + Diphosphate (R00515, EC 3.6.1.65, 3.6.1.9, 3.6.1.-). Catalysed by nucleoside triphosphate diphosphatase: mazG; nucleoside triphosphate pyrophosphatase: KPNIH24_04980; (d)CTP diphosphatase: KPNIH24_18075.
  CMP <=> Cytosine. CMP + H2O <=> Cytosine + D-Ribose 5-phosphate (R00510, EC 3.2.2.10). Catalysed by pyrimidine/purine-5'-nucleotide nucleosidase: KPNIH24_07725.
  CMP <=> Cytidine. CMP + H2O <=> Cytidine + Orthophosphate (R00511, EC 3.1.3.5, 3.1.3.-). Catalysed by 5'-nucleotidase: KPNIH24_21135; 5'/3'-nucleotidase: surE; pyrimidine 5'-nucleotidase: KPNIH24_03500; 5'-nucleotidase / UDP-sugar diphosphatase: ushA.
  Cytidine <=> Uridine. Cytidine + H2O <=> Uridine + Ammonia (R01878, EC 3.5.4.5). Catalysed by cytidine deaminase: KPNIH24_10405.
  Uridine <=> Uracil. Uridine + H2O <=> Uracil + D-Ribose (R01080, EC 3.2.2.3, 3.2.2.8). Catalysed by pyrimidine-specific ribonucleoside hydrolase: rihA (KPNIH24_14000); non-specific riboncleoside hydrolase: KPNIH24_03750.
  Uracil <=> Cytosine. Cytosine + H2O <=> Uracil + Ammonia (R00974, EC 3.5.4.1). Catalysed by cytosine/creatinine deaminase: KPNIH24_13340, KPNIH24_21465, KPNIH24_24440.
  Cytidine <=> Cytosine. Cytidine + H2O <=> Cytosine + D-Ribose (R02137, EC 3.2.2.8). Catalysed by pyrimidine-specific ribonucleoside hydrolase: rihA; non-specific riboncleoside hydrolase: KPNIH24_03750.
  Cytidine <=> Cytosine. Cytidine + Orthophosphate <=> Cytosine + alpha-D-Ribose 1-phosphate (R02296, EC 2.4.2.2). Catalysed by purine/pyrimidine-nucleoside phosphorylase: KPNIH24_23430.
  CMP <=> Cytidine. ATP + Cytidine <=> ADP + CMP (R00513, EC 2.7.1.48). Catalysed by uridine kinase: KPNIH24_10725.
  CMP <=> Cytidine. UTP + Cytidine <=> UDP + CMP (R00516). Catalysed by uridine kinase: KPNIH24_10725.
  CMP <=> Cytidine. GTP + Cytidine <=> GDP + CMP (R00517, EC 2.7.1.48). Catalysed by uridine kinase: KPNIH24_10725.
  CMP <=> Cytidine. dATP + Cytidine <=> dADP + CMP (R01548). Catalysed by uridine kinase: KPNIH24_10725.
  CMP <=> Cytidine. dGTP + Cytidine <=> dGDP + CMP (R02091). Catalysed by uridine kinase: KPNIH24_10725.
  CMP <=> Cytidine. dCTP + Cytidine <=> dCDP + CMP (R02371). Catalysed by uridine kinase: KPNIH24_10725.
  CMP <=> Cytidine. dUTP + Cytidine <=> dUDP + CMP (R02372). Catalysed by uridine kinase: KPNIH24_10725.
  CDP <=> CMP. ATP + CMP <=> ADP + CDP (R00512, EC 2.7.4.25). Catalysed by CMP/dCMP kinase: cmk (KPNIH24_19680).
  dCTP <=> dCMP. dCTP + H2O <=> dCMP + Diphosphate (R01668, EC 3.6.1.65). Catalysed by (d)CTP diphosphatase: KPNIH24_18075.
  dCTP <=> dUTP. dCTP + H2O <=> dUTP + Ammonia (R02325, EC 3.5.4.13). Catalysed by dCTP deaminase: KPNIH24_10730.
  dUDP <=> dUMP. ATP + dUMP <=> ADP + dUDP (R02098, EC 2.7.4.9). Catalysed by dTMP kinase: KPNIH24_18660.
  dUTP <=> UTP. UTP + Formate <=> dUTP + CO2 + H2O (R11635, EC 1.1.98.6). Catalysed by ribonucleoside-triphosphate reductase (formate): KPNIH24_02540.
  CTP <=> dCTP. CTP + Formate <=> dCTP + CO2 + H2O (R11636, EC 1.1.98.6). Catalysed by ribonucleoside-triphosphate reductase (formate): KPNIH24_02540.
  Glutaconyl-1-CoA <=> Crotonoyl-CoA. Glutaconyl-1-CoA <=> Crotonoyl-CoA + CO2 (R03028, EC 1.3.8.6, 7.2.4.5). Catalysed by carboxybiotin decarboxylase: KPNIH24_03780.
  Cadaverine <=> 5-Aminopentanal. Cadaverine + H2O + Oxygen <=> 5-Aminopentanal + Ammonia + Hydrogen peroxide (R06740, EC 1.4.3.21). Catalysed by primary-amine oxidase: tynA (KPNIH24_16380).
  L-Serine <=> D-Serine (R00589, EC 5.1.1.10). Catalysed by amino-acid racemase: KPNIH24_07200.
  D-Serine <=> Pyruvate. D-Serine <=> Pyruvate + Ammonia (R00221, EC 4.3.1.18). Catalysed by D-serine dehydratase: KPNIH24_03295, KPNIH24_26125.
  L-Serine <=> Dehydroalanine. L-Serine <=> Dehydroalanine + H2O (R00590, EC 4.3.1.17). Catalysed by L-serine dehydratase: KPNIH24_07715, KPNIH24_11835.
  L-Serine <=> L-Cysteine. L-Serine + Hydrogen sulfide <=> L-Cysteine + H2O (R00891, EC 4.2.1.22). Catalysed by cystathionine beta-synthase: KPNIH24_06205.
  L-Serine <=> 5,10-Methylenetetrahydromethanopterin. L-Serine + 5,6,7,8-Tetrahydromethanopterin <=> 5,10-Methylenetetrahydromethanopterin + Glycine + H2O (R09099, EC 2.1.2.1). Catalysed by glycine hydroxymethyltransferase: KPNIH24_08945.
  D-Glycerate <=> 2-Hydroxy-3-oxopropanoate. D-Glycerate + NAD+ <=> 2-Hydroxy-3-oxopropanoate + NADH + H+ (R01745, EC 1.1.1.60). Catalysed by 2-hydroxy-3-oxopropionate reductase: garR (KPNIH24_05535).
  D-Glycerate <=> 2-Hydroxy-3-oxopropanoate. D-Glycerate + NADP+ <=> 2-Hydroxy-3-oxopropanoate + NADPH + H+ (R01747, EC 1.1.1.60). Catalysed by 2-hydroxy-3-oxopropionate reductase: garR.
  Chitin <=> N-Acetyl-D-glucosamine. Chitin + H2O <=> N-Acetyl-D-glucosamine + Chitin (R01206, EC 3.2.1.14). Catalysed by chitinase: KPNIH24_18175.
  Chitin <=> Chitobiose. Chitin + H2O <=> Chitobiose + Chitin (R02334, EC 3.2.1.14). Catalysed by chitinase: KPNIH24_18175.
  Chitobiose <=> N-Acetyl-D-glucosamine. Chitobiose + H2O <=> 2 N-Acetyl-D-glucosamine (R00022, EC 3.2.1.52). Catalysed by beta-N-acetylhexosaminidase: KPNIH24_18620.
  Uroporphyrinogen I <=> Coproporphyrinogen I. Uroporphyrinogen I <=> Coproporphyrinogen I + 4 CO2 (R04972, EC 4.1.1.37). Catalysed by uroporphyrinogen decarboxylase: hemE.
  Heme <=> Heme O. Heme + H2O + trans,trans-Farnesyl diphosphate <=> Heme O + Diphosphate (R07411, EC 2.5.1.141). Catalysed by heme o synthase: KPNIH24_23145.
  Hydroxyproline <=> L-1-Pyrroline-3-hydroxy-5-carboxylate. Hydroxyproline + NAD+ <=> L-1-Pyrroline-3-hydroxy-5-carboxylate + NADH + H+ (R03291, EC 1.5.1.2). Catalysed by pyrroline-5-carboxylate reductase: KPNIH24_23460.
  Hydroxyproline <=> L-1-Pyrroline-3-hydroxy-5-carboxylate. Hydroxyproline + NADP+ <=> L-1-Pyrroline-3-hydroxy-5-carboxylate + NADPH + H+ (R03293, EC 1.5.1.2). Catalysed by pyrroline-5-carboxylate reductase: KPNIH24_23460.
  alpha-D-Ribose 1-phosphate <=> D-Ribose 5-phosphate (R01057, EC 5.4.2.2, 5.4.2.7). Catalysed by phosphoglucomutase: KPNIH24_21065; phosphopentomutase: KPNIH24_03545.
  UMP <=> UTP. UTP + H2O <=> UMP + Diphosphate (R00662, EC 3.6.1.9, 3.6.1.-). Catalysed by nucleoside triphosphate diphosphatase: mazG; nucleoside triphosphate pyrophosphatase: KPNIH24_04980; UTP pyrophosphatase: KPNIH24_05660.
  UMP <=> Uridine. UMP + H2O <=> Uridine + Orthophosphate (R00963, EC 3.1.3.5, 3.1.3.-). Catalysed by 5'-nucleotidase: KPNIH24_21135; 5'/3'-nucleotidase: surE; pyrimidine 5'-nucleotidase: KPNIH24_03500; 5'-nucleotidase / UDP-sugar diphosphatase: ushA.
  UMP <=> Uracil. UMP + Diphosphate <=> Uracil + 5-Phospho-alpha-D-ribose 1-diphosphate (R00966, EC 2.4.2.9). Catalysed by uracil phosphoribosyltransferase: upp (KPNIH24_09210).
  UMP <=> Uridine. UTP + Uridine <=> UDP + UMP (R00967). Catalysed by uridine kinase: KPNIH24_10725.
